The Consensus Genome-Scale Metabolic Model of Yeast (kaistsystemsbiology/MEResource): Reactions with no subsystem (part 7 of 10)
Organism: Saccharomyces cerevisiae S288C
1405 reactions and 217 genes.

reaction | equation | compartment | EC | gene rule | PMID
r_3100: PG phospholipase C (1-18:0, 2-16:1), mitochondrial membrane | H2O + phosphatidylglycerol (1-18:0, 2-16:1) -> 2 H+ + glycerol 3-phosphate + diglyceride (1-18:0, 2-16:1) | mitochondrial membrane | 3.1.4.- | PGC1 [YPL206C] | 22345606
r_2539: phosphatidylglycerolphosphate synthase (1-18:1, 2-16:1), mitochondrial membrane | CDP-diacylglycerol (1-18:1, 2-16:1) + glycerol 3-phosphate -> CMP + 3-(3-sn-phosphatidyl)-sn-glycerol 1-phosphate (1-18:1, 2-16:1) | mitochondrial membrane | 2.7.8.5 | PGS1 [YCL004W] | 22345606
r_2545: PGP phosphatase (1-18:1, 2-16:1), mitochondrial membrane | 3-(3-sn-phosphatidyl)-sn-glycerol 1-phosphate (1-18:1, 2-16:1) + H2O -> 2 H+ + phosphate + phosphatidylglycerol (1-18:1, 2-16:1) | mitochondrial membrane | 3.1.3.27 | GEP4 [YHR100C] | 22345606
r_2551: CL synthase (1-16:0, 2-16:1, 3-18:1, 4-16:1), mitochondrial membrane | CDP-diacylglycerol (1-16:0, 2-16:1) + phosphatidylglycerol (1-18:1, 2-16:1) -> 2 H+ + CMP + cardiolipin (1-16:0, 2-16:1, 3-18:1, 4-16:1) | mitochondrial membrane | 2.7.8.41 | CRD1 [YDL142C] | 22345606
r_2557: CL synthase (1-16:1, 2-16:1, 3-18:1, 4-16:1), mitochondrial membrane | CDP-diacylglycerol (1-16:1, 2-16:1) + phosphatidylglycerol (1-18:1, 2-16:1) -> 2 H+ + CMP + cardiolipin (1-16:1, 2-16:1, 3-18:1, 4-16:1) | mitochondrial membrane | 2.7.8.41 | CRD1 [YDL142C] | 22345606
r_2563: CL synthase (1-18:0, 2-16:1, 3-18:1, 4-16:1), mitochondrial membrane | CDP-diacylglycerol (1-18:0, 2-16:1) + phosphatidylglycerol (1-18:1, 2-16:1) -> 2 H+ + CMP + cardiolipin (1-18:0, 2-16:1, 3-18:1, 4-16:1) | mitochondrial membrane | 2.7.8.41 | CRD1 [YDL142C] | 22345606
r_2569: CL synthase (1-18:1, 2-16:1, 3-18:1, 4-16:1), mitochondrial membrane | CDP-diacylglycerol (1-18:1, 2-16:1) + phosphatidylglycerol (1-18:1, 2-16:1) -> 2 H+ + CMP + cardiolipin (1-18:1, 2-16:1, 3-18:1, 4-16:1) | mitochondrial membrane | 2.7.8.41 | CRD1 [YDL142C] | 22345606
r_2575: CL synthase (1-16:0, 2-18:1, 3-18:1, 4-16:1), mitochondrial membrane | CDP-diacylglycerol (1-16:0, 2-18:1) + phosphatidylglycerol (1-18:1, 2-16:1) -> 2 H+ + CMP + cardiolipin (1-16:0, 2-18:1, 3-18:1, 4-16:1) | mitochondrial membrane | 2.7.8.41 | CRD1 [YDL142C] | 22345606
r_2581: CL synthase (1-16:1, 2-18:1, 3-18:1, 4-16:1), mitochondrial membrane | CDP-diacylglycerol (1-16:1, 2-18:1) + phosphatidylglycerol (1-18:1, 2-16:1) -> 2 H+ + CMP + cardiolipin (1-16:1, 2-18:1, 3-18:1, 4-16:1) | mitochondrial membrane | 2.7.8.41 | CRD1 [YDL142C] | 22345606
r_3101: PG phospholipase C (1-18:1, 2-16:1), mitochondrial membrane | H2O + phosphatidylglycerol (1-18:1, 2-16:1) -> 2 H+ + glycerol 3-phosphate + diglyceride (1-18:1, 2-16:1) | mitochondrial membrane | 3.1.4.- | PGC1 [YPL206C] | 22345606
r_2540: phosphatidylglycerolphosphate synthase (1-16:0, 2-18:1), mitochondrial membrane | CDP-diacylglycerol (1-16:0, 2-18:1) + glycerol 3-phosphate -> CMP + 3-(3-sn-phosphatidyl)-sn-glycerol 1-phosphate (1-16:0, 2-18:1) | mitochondrial membrane | 2.7.8.5 | PGS1 [YCL004W] | 22345606
r_2546: PGP phosphatase (1-16:0, 2-18:1), mitochondrial membrane | 3-(3-sn-phosphatidyl)-sn-glycerol 1-phosphate (1-16:0, 2-18:1) + H2O -> 2 H+ + phosphate + phosphatidylglycerol (1-16:0, 2-18:1) | mitochondrial membrane | 3.1.3.27 | GEP4 [YHR100C] | 22345606
r_2552: CL synthase (1-16:0, 2-16:1, 3-16:0, 4-18:1), mitochondrial membrane | CDP-diacylglycerol (1-16:0, 2-16:1) + phosphatidylglycerol (1-16:0, 2-18:1) -> 2 H+ + CMP + cardiolipin (1-16:0, 2-16:1, 3-16:0, 4-18:1) | mitochondrial membrane | 2.7.8.41 | CRD1 [YDL142C] | 22345606
r_2588: CL (1-16:0, 2-16:1, 3-16:0, 4-18:1) phospholipase (1-position), mitochondrial membrane | H2O + cardiolipin (1-16:0, 2-16:1, 3-16:0, 4-18:1) -> H+ + palmitate + monolysocardiolipin (2-16:1, 3-16:0, 4-18:1) | mitochondrial membrane | 3.5.1.- | CLD1 [YGR110W] | 22345606
r_2604: CL (1-16:0, 2-16:1, 3-16:0, 4-18:1) phospholipase (3-position), mitochondrial membrane | H2O + cardiolipin (1-16:0, 2-16:1, 3-16:0, 4-18:1) -> H+ + palmitate + monolysocardiolipin (1-16:0, 2-16:1, 4-18:1) | mitochondrial membrane | 3.5.1.- | CLD1 [YGR110W] | 22345606
r_2558: CL synthase (1-16:1, 2-16:1, 3-16:0, 4-18:1), mitochondrial membrane | CDP-diacylglycerol (1-16:1, 2-16:1) + phosphatidylglycerol (1-16:0, 2-18:1) -> 2 H+ + CMP + cardiolipin (1-16:1, 2-16:1, 3-16:0, 4-18:1) | mitochondrial membrane | 2.7.8.41 | CRD1 [YDL142C] | 22345606
r_2564: CL synthase (1-18:0, 2-16:1, 3-16:0, 4-18:1), mitochondrial membrane | CDP-diacylglycerol (1-18:0, 2-16:1) + phosphatidylglycerol (1-16:0, 2-18:1) -> 2 H+ + CMP + cardiolipin (1-18:0, 2-16:1, 3-16:0, 4-18:1) | mitochondrial membrane | 2.7.8.41 | CRD1 [YDL142C] | 22345606
r_2594: CL (1-18:0, 2-16:1, 3-16:0, 4-18:1) phospholipase (1-position), mitochondrial membrane | H2O + cardiolipin (1-18:0, 2-16:1, 3-16:0, 4-18:1) -> H+ + monolysocardiolipin (2-16:1, 3-16:0, 4-18:1) + stearate | mitochondrial membrane | 3.5.1.- | CLD1 [YGR110W] | 22345606
r_2610: CL (1-18:0, 2-16:1, 3-16:0, 4-18:1) phospholipase (3-position), mitochondrial membrane | H2O + cardiolipin (1-18:0, 2-16:1, 3-16:0, 4-18:1) -> H+ + palmitate + monolysocardiolipin (1-18:0, 2-16:1, 4-18:1) | mitochondrial membrane | 3.5.1.- | CLD1 [YGR110W] | 22345606
r_2570: CL synthase (1-18:1, 2-16:1, 3-16:0, 4-18:1), mitochondrial membrane | CDP-diacylglycerol (1-18:1, 2-16:1) + phosphatidylglycerol (1-16:0, 2-18:1) -> 2 H+ + CMP + cardiolipin (1-18:1, 2-16:1, 3-16:0, 4-18:1) | mitochondrial membrane | 2.7.8.41 | CRD1 [YDL142C] | 22345606
r_2576: CL synthase (1-16:0, 2-18:1, 3-16:0, 4-18:1), mitochondrial membrane | CDP-diacylglycerol (1-16:0, 2-18:1) + phosphatidylglycerol (1-16:0, 2-18:1) -> 2 H+ + CMP + cardiolipin (1-16:0, 2-18:1, 3-16:0, 4-18:1) | mitochondrial membrane | 2.7.8.41 | CRD1 [YDL142C] | 22345606
r_2600: CL (1-16:0, 2-18:1, 3-16:0, 4-18:1) phospholipase (1-position), mitochondrial membrane | H2O + cardiolipin (1-16:0, 2-18:1, 3-16:0, 4-18:1) -> H+ + palmitate + monolysocardiolipin (2-18:1, 3-16:0, 4-18:1) | mitochondrial membrane | 3.5.1.- | CLD1 [YGR110W] | 22345606
r_2616: CL (1-16:0, 2-18:1, 3-16:0, 4-18:1) phospholipase (3-position), mitochondrial membrane | H2O + cardiolipin (1-16:0, 2-18:1, 3-16:0, 4-18:1) -> H+ + palmitate + monolysocardiolipin (1-16:0, 2-18:1, 4-18:1) | mitochondrial membrane | 3.5.1.- | CLD1 [YGR110W] | 22345606
r_2582: CL synthase (1-16:1, 2-18:1, 3-16:0, 4-18:1), mitochondrial membrane | CDP-diacylglycerol (1-16:1, 2-18:1) + phosphatidylglycerol (1-16:0, 2-18:1) -> 2 H+ + CMP + cardiolipin (1-16:1, 2-18:1, 3-16:0, 4-18:1) | mitochondrial membrane | 2.7.8.41 | CRD1 [YDL142C] | 22345606
r_3102: PG phospholipase C (1-16:0, 2-18:1), mitochondrial membrane | H2O + phosphatidylglycerol (1-16:0, 2-18:1) -> 2 H+ + glycerol 3-phosphate + diglyceride (1-16:0, 2-18:1) | mitochondrial membrane | 3.1.4.- | PGC1 [YPL206C] | 22345606
r_2541: phosphatidylglycerolphosphate synthase (1-16:1, 2-18:1), mitochondrial membrane | CDP-diacylglycerol (1-16:1, 2-18:1) + glycerol 3-phosphate -> CMP + 3-(3-sn-phosphatidyl)-sn-glycerol 1-phosphate (1-16:1, 2-18:1) | mitochondrial membrane | 2.7.8.5 | PGS1 [YCL004W] | 22345606
r_2547: PGP phosphatase (1-16:1, 2-18:1), mitochondrial membrane | 3-(3-sn-phosphatidyl)-sn-glycerol 1-phosphate (1-16:1, 2-18:1) + H2O -> 2 H+ + phosphate + phosphatidylglycerol (1-16:1, 2-18:1) | mitochondrial membrane | 3.1.3.27 | GEP4 [YHR100C] | 22345606
r_2553: CL synthase (1-16:0, 2-16:1, 3-16:1, 4-18:1), mitochondrial membrane | CDP-diacylglycerol (1-16:0, 2-16:1) + phosphatidylglycerol (1-16:1, 2-18:1) -> 2 H+ + CMP + cardiolipin (1-16:0, 2-16:1, 3-16:1, 4-18:1) | mitochondrial membrane | 2.7.8.41 | CRD1 [YDL142C] | 22345606
r_2559: CL synthase (1-16:1, 2-16:1, 3-16:1, 4-18:1), mitochondrial membrane | CDP-diacylglycerol (1-16:1, 2-16:1) + phosphatidylglycerol (1-16:1, 2-18:1) -> 2 H+ + CMP + cardiolipin (1-16:1, 2-16:1, 3-16:1, 4-18:1) | mitochondrial membrane | 2.7.8.41 | CRD1 [YDL142C] | 22345606
r_2565: CL synthase (1-18:0, 2-16:1, 3-16:1, 4-18:1), mitochondrial membrane | CDP-diacylglycerol (1-18:0, 2-16:1) + phosphatidylglycerol (1-16:1, 2-18:1) -> 2 H+ + CMP + cardiolipin (1-18:0, 2-16:1, 3-16:1, 4-18:1) | mitochondrial membrane | 2.7.8.41 | CRD1 [YDL142C] | 22345606
r_2571: CL synthase (1-18:1, 2-16:1, 3-16:1, 4-18:1), mitochondrial membrane | CDP-diacylglycerol (1-18:1, 2-16:1) + phosphatidylglycerol (1-16:1, 2-18:1) -> 2 H+ + CMP + cardiolipin (1-18:1, 2-16:1, 3-16:1, 4-18:1) | mitochondrial membrane | 2.7.8.41 | CRD1 [YDL142C] | 22345606
r_2577: CL synthase (1-16:0, 2-18:1, 3-16:1, 4-18:1), mitochondrial membrane | CDP-diacylglycerol (1-16:0, 2-18:1) + phosphatidylglycerol (1-16:1, 2-18:1) -> 2 H+ + CMP + cardiolipin (1-16:0, 2-18:1, 3-16:1, 4-18:1) | mitochondrial membrane | 2.7.8.41 | CRD1 [YDL142C] | 22345606
r_2583: CL synthase (1-16:1, 2-18:1, 3-16:1, 4-18:1), mitochondrial membrane | CDP-diacylglycerol (1-16:1, 2-18:1) + phosphatidylglycerol (1-16:1, 2-18:1) -> 2 H+ + CMP + cardiolipin (1-16:1, 2-18:1, 3-16:1, 4-18:1) | mitochondrial membrane | 2.7.8.41 | CRD1 [YDL142C] | 22345606
r_3103: PG phospholipase C (1-16:1, 2-18:1), mitochondrial membrane | H2O + phosphatidylglycerol (1-16:1, 2-18:1) -> 2 H+ + glycerol 3-phosphate + diglyceride (1-16:1, 2-18:1) | mitochondrial membrane | 3.1.4.- | PGC1 [YPL206C] | 22345606
r_2441: CDP-diacylglycerol synthase (1-16:1, 2-16:1), mitochondrial membrane | CTP + H+ + phosphatidate (1-16:1, 2-16:1) <-> diphosphate + CDP-diacylglycerol (1-16:1, 2-16:1) | mitochondrial membrane | 2.7.7.41 | CDS1 [YBR029C] | 22345606
r_2442: CDP-diacylglycerol synthase (1-18:0, 2-16:1), mitochondrial membrane | CTP + H+ + phosphatidate (1-18:0, 2-16:1) <-> diphosphate + CDP-diacylglycerol (1-18:0, 2-16:1) | mitochondrial membrane | 2.7.7.41 | CDS1 [YBR029C] | 22345606
r_2443: CDP-diacylglycerol synthase (1-18:1, 2-16:1), mitochondrial membrane | CTP + H+ + phosphatidate (1-18:1, 2-16:1) <-> diphosphate + CDP-diacylglycerol (1-18:1, 2-16:1) | mitochondrial membrane | 2.7.7.41 | CDS1 [YBR029C] | 22345606
r_2444: CDP-diacylglycerol synthase (1-16:0, 2-18:1), mitochondrial membrane | CTP + H+ + phosphatidate (1-16:0, 2-18:1) <-> diphosphate + CDP-diacylglycerol (1-16:0, 2-18:1) | mitochondrial membrane | 2.7.7.41 | CDS1 [YBR029C] | 22345606
r_2445: CDP-diacylglycerol synthase (1-16:1, 2-18:1), mitochondrial membrane | CTP + H+ + phosphatidate (1-16:1, 2-18:1) <-> diphosphate + CDP-diacylglycerol (1-16:1, 2-18:1) | mitochondrial membrane | 2.7.7.41 | CDS1 [YBR029C] | 22345606
r_2464: PS decarboxylase (1-16:0, 2-16:1), mitochondrial membrane | phosphatidyl-L-serine (1-16:0, 2-16:1) -> CO2 + phosphatidylethanolamine (1-16:0, 2-16:1) | mitochondrial membrane | 4.1.1.65 | PSD1 [YNL169C] | 22345606
r_2465: PS decarboxylase (1-16:1, 2-16:1), mitochondrial membrane | phosphatidyl-L-serine (1-16:1, 2-16:1) -> CO2 + phosphatidylethanolamine (1-16:1, 2-16:1) | mitochondrial membrane | 4.1.1.65 | PSD1 [YNL169C] | 22345606
r_2466: PS decarboxylase (1-18:0, 2-16:1), mitochondrial membrane | phosphatidyl-L-serine (1-18:0, 2-16:1) -> CO2 + phosphatidylethanolamine (1-18:0, 2-16:1) | mitochondrial membrane | 4.1.1.65 | PSD1 [YNL169C] | 22345606
r_2467: PS decarboxylase (1-18:1, 2-16:1), mitochondrial membrane | phosphatidyl-L-serine (1-18:1, 2-16:1) -> CO2 + phosphatidylethanolamine (1-18:1, 2-16:1) | mitochondrial membrane | 4.1.1.65 | PSD1 [YNL169C] | 22345606
r_2468: PS decarboxylase (1-16:0, 2-18:1), mitochondrial membrane | phosphatidyl-L-serine (1-16:0, 2-18:1) -> CO2 + phosphatidylethanolamine (1-16:0, 2-18:1) | mitochondrial membrane | 4.1.1.65 | PSD1 [YNL169C] | 22345606
r_2469: PS decarboxylase (1-16:1, 2-18:1), mitochondrial membrane | phosphatidyl-L-serine (1-16:1, 2-18:1) -> CO2 + phosphatidylethanolamine (1-16:1, 2-18:1) | mitochondrial membrane | 4.1.1.65 | PSD1 [YNL169C] | 22345606
r_2470: PS decarboxylase (1-18:0, 2-18:1), mitochondrial membrane | phosphatidyl-L-serine (1-18:0, 2-18:1) -> CO2 + phosphatidylethanolamine (1-18:0, 2-18:1) | mitochondrial membrane | 4.1.1.65 | PSD1 [YNL169C] | 22345606
r_2471: PS decarboxylase (1-18:1, 2-18:1), mitochondrial membrane | phosphatidyl-L-serine (1-18:1, 2-18:1) -> CO2 + phosphatidylethanolamine (1-18:1, 2-18:1) | mitochondrial membrane | 4.1.1.65 | PSD1 [YNL169C] | 22345606
r_2472: PS decarboxylase (1-16:0, 2-16:1), Golgi membrane | phosphatidyl-L-serine (1-16:0, 2-16:1) -> CO2 + phosphatidylethanolamine (1-16:0, 2-16:1) | Golgi membrane | 4.1.1.65 | PSD2 [YGR170W] | 22345606
r_2473: PS decarboxylase (1-16:1, 2-16:1), Golgi membrane | phosphatidyl-L-serine (1-16:1, 2-16:1) -> CO2 + phosphatidylethanolamine (1-16:1, 2-16:1) | Golgi membrane | 4.1.1.65 | PSD2 [YGR170W] | 22345606
r_2474: PS decarboxylase (1-18:0, 2-16:1), Golgi membrane | phosphatidyl-L-serine (1-18:0, 2-16:1) -> CO2 + phosphatidylethanolamine (1-18:0, 2-16:1) | Golgi membrane | 4.1.1.65 | PSD2 [YGR170W] | 22345606
r_2475: PS decarboxylase (1-18:1, 2-16:1), Golgi membrane | phosphatidyl-L-serine (1-18:1, 2-16:1) -> CO2 + phosphatidylethanolamine (1-18:1, 2-16:1) | Golgi membrane | 4.1.1.65 | PSD2 [YGR170W] | 22345606
r_2476: PS decarboxylase (1-16:0, 2-18:1), Golgi membrane | phosphatidyl-L-serine (1-16:0, 2-18:1) -> CO2 + phosphatidylethanolamine (1-16:0, 2-18:1) | Golgi membrane | 4.1.1.65 | PSD2 [YGR170W] | 22345606
r_2477: PS decarboxylase (1-16:1, 2-18:1), Golgi membrane | phosphatidyl-L-serine (1-16:1, 2-18:1) -> CO2 + phosphatidylethanolamine (1-16:1, 2-18:1) | Golgi membrane | 4.1.1.65 | PSD2 [YGR170W] | 22345606
r_2478: PS decarboxylase (1-18:0, 2-18:1), Golgi membrane | phosphatidyl-L-serine (1-18:0, 2-18:1) -> CO2 + phosphatidylethanolamine (1-18:0, 2-18:1) | Golgi membrane | 4.1.1.65 | PSD2 [YGR170W] | 22345606
r_2479: PS decarboxylase (1-18:1, 2-18:1), Golgi membrane | phosphatidyl-L-serine (1-18:1, 2-18:1) -> CO2 + phosphatidylethanolamine (1-18:1, 2-18:1) | Golgi membrane | 4.1.1.65 | PSD2 [YGR170W] | 22345606
r_2480: PS decarboxylase (1-16:0, 2-16:1), vacuolar membrane | phosphatidyl-L-serine (1-16:0, 2-16:1) -> CO2 + phosphatidylethanolamine (1-16:0, 2-16:1) | vacuolar membrane | 4.1.1.65 | PSD2 [YGR170W] | 22345606
r_2481: PS decarboxylase (1-16:1, 2-16:1), vacuolar membrane | phosphatidyl-L-serine (1-16:1, 2-16:1) -> CO2 + phosphatidylethanolamine (1-16:1, 2-16:1) | vacuolar membrane | 4.1.1.65 | PSD2 [YGR170W] | 22345606
r_2482: PS decarboxylase (1-18:0, 2-16:1), vacuolar membrane | phosphatidyl-L-serine (1-18:0, 2-16:1) -> CO2 + phosphatidylethanolamine (1-18:0, 2-16:1) | vacuolar membrane | 4.1.1.65 | PSD2 [YGR170W] | 22345606
r_2483: PS decarboxylase (1-18:1, 2-16:1), vacuolar membrane | phosphatidyl-L-serine (1-18:1, 2-16:1) -> CO2 + phosphatidylethanolamine (1-18:1, 2-16:1) | vacuolar membrane | 4.1.1.65 | PSD2 [YGR170W] | 22345606
r_2484: PS decarboxylase (1-16:0, 2-18:1), vacuolar membrane | phosphatidyl-L-serine (1-16:0, 2-18:1) -> CO2 + phosphatidylethanolamine (1-16:0, 2-18:1) | vacuolar membrane | 4.1.1.65 | PSD2 [YGR170W] | 22345606
r_2485: PS decarboxylase (1-16:1, 2-18:1), vacuolar membrane | phosphatidyl-L-serine (1-16:1, 2-18:1) -> CO2 + phosphatidylethanolamine (1-16:1, 2-18:1) | vacuolar membrane | 4.1.1.65 | PSD2 [YGR170W] | 22345606
r_2486: PS decarboxylase (1-18:0, 2-18:1), vacuolar membrane | phosphatidyl-L-serine (1-18:0, 2-18:1) -> CO2 + phosphatidylethanolamine (1-18:0, 2-18:1) | vacuolar membrane | 4.1.1.65 | PSD2 [YGR170W] | 22345606
r_2487: PS decarboxylase (1-18:1, 2-18:1), vacuolar membrane | phosphatidyl-L-serine (1-18:1, 2-18:1) -> CO2 + phosphatidylethanolamine (1-18:1, 2-18:1) | vacuolar membrane | 4.1.1.65 | PSD2 [YGR170W] | 22345606
r_2828: phosphatidylinositol 4-kinase (1-16:0, 2-16:1), vacuolar membrane | H+ + 1-phosphatidyl-1D-myo-inositol (1-16:0, 2-16:1) + ATP -> ADP + 1-phosphatidyl-1D-myo-inositol 4-phosphate (1-16:0, 2-16:1) | vacuolar membrane | 2.7.1.67 | LSB6 [YJL100W] | 22345606
r_2829: phosphatidylinositol 4-kinase (1-16:1, 2-16:1), vacuolar membrane | H+ + ATP + 1-phosphatidyl-1D-myo-inositol (1-16:1, 2-16:1) -> ADP + 1-phosphatidyl-1D-myo-inositol 4-phosphate (1-16:1, 2-16:1) | vacuolar membrane | 2.7.1.67 | LSB6 [YJL100W] | 22345606
r_2830: phosphatidylinositol 4-kinase (1-18:0, 2-16:1), vacuolar membrane | H+ + ATP + 1-phosphatidyl-1D-myo-inositol (1-18:0, 2-16:1) -> ADP + 1-phosphatidyl-1D-myo-inositol 4-phosphate (1-18:0, 2-16:1) | vacuolar membrane | 2.7.1.67 | LSB6 [YJL100W] | 22345606
r_2831: phosphatidylinositol 4-kinase (1-18:1, 2-16:1), vacuolar membrane | H+ + ATP + 1-phosphatidyl-1D-myo-inositol (1-18:1, 2-16:1) -> ADP + 1-phosphatidyl-1D-myo-inositol 4-phosphate (1-18:1, 2-16:1) | vacuolar membrane | 2.7.1.67 | LSB6 [YJL100W] | 22345606
r_2832: phosphatidylinositol 4-kinase (1-16:0, 2-18:1), vacuolar membrane | H+ + ATP + 1-phosphatidyl-1D-myo-inositol (1-16:0, 2-18:1) -> ADP + 1-phosphatidyl-1D-myo-inositol 4-phosphate (1-16:0, 2-18:1) | vacuolar membrane | 2.7.1.67 | LSB6 [YJL100W] | 22345606
r_2833: phosphatidylinositol 4-kinase (1-16:1, 2-18:1), vacuolar membrane | H+ + ATP + 1-phosphatidyl-1D-myo-inositol (1-16:1, 2-18:1) -> ADP + 1-phosphatidyl-1D-myo-inositol 4-phosphate (1-16:1, 2-18:1) | vacuolar membrane | 2.7.1.67 | LSB6 [YJL100W] | 22345606
r_2834: phosphatidylinositol 4-kinase (1-18:0, 2-18:1), vacuolar membrane | H+ + ATP + 1-phosphatidyl-1D-myo-inositol (1-18:0, 2-18:1) -> ADP + 1-phosphatidyl-1D-myo-inositol 4-phosphate (1-18:0, 2-18:1) | vacuolar membrane | 2.7.1.67 | LSB6 [YJL100W] | 22345606
r_2835: phosphatidylinositol 4-kinase (1-18:1, 2-18:1), vacuolar membrane | H+ + ATP + 1-phosphatidyl-1D-myo-inositol (1-18:1, 2-18:1) -> ADP + 1-phosphatidyl-1D-myo-inositol 4-phosphate (1-18:1, 2-18:1) | vacuolar membrane | 2.7.1.67 | LSB6 [YJL100W] | 22345606
r_2844: phosphatidylinositol 4-kinase (1-16:0, 2-16:1), nucleus | ATP + H+ + 1-phosphatidyl-1D-myo-inositol (1-16:0, 2-16:1) -> ADP + 1-phosphatidyl-1D-myo-inositol 4-phosphate (1-16:0, 2-16:1) | nucleus | 2.7.1.67 | PIK1 [YNL267W] | 22345606
r_2860: PI 4-P 5-kinase (1-16:0, 2-16:1), nucleus | ATP + H+ + 1-phosphatidyl-1D-myo-inositol 4-phosphate (1-16:0, 2-16:1) -> ADP + 1-phosphatidyl-1D-myo-inositol 4,5-bisphosphate (1-16:0, 2-16:1) | nucleus | 2.7.1.68 | MSS4 [YDR208W] | 22345606
r_3090: PI 4,5-P2 phospholipase C (1-16:0, 2-16:1), nucleus | H2O + 1-phosphatidyl-1D-myo-inositol 4,5-bisphosphate (1-16:0, 2-16:1) -> 1D-myo-inositol 1,4,5-trisphosphate + 6 H+ + diglyceride (1-16:0, 2-16:1) | nucleus | 3.1.4.11 | PLC1 [YPL268W] | 17382260
r_2845: phosphatidylinositol 4-kinase (1-16:1, 2-16:1), nucleus | ATP + H+ + 1-phosphatidyl-1D-myo-inositol (1-16:1, 2-16:1) -> ADP + 1-phosphatidyl-1D-myo-inositol 4-phosphate (1-16:1, 2-16:1) | nucleus | 2.7.1.67 | PIK1 [YNL267W] | 22345606
r_2861: PI 4-P 5-kinase (1-16:1, 2-16:1), nucleus | ATP + H+ + 1-phosphatidyl-1D-myo-inositol 4-phosphate (1-16:1, 2-16:1) -> ADP + 1-phosphatidyl-1D-myo-inositol 4,5-bisphosphate (1-16:1, 2-16:1) | nucleus | 2.7.1.68 | MSS4 [YDR208W] | 22345606
r_3091: PI 4,5-P2 phospholipase C (1-16:1, 2-16:1), nucleus | H2O + 1-phosphatidyl-1D-myo-inositol 4,5-bisphosphate (1-16:1, 2-16:1) -> 1D-myo-inositol 1,4,5-trisphosphate + 6 H+ + diglyceride (1-16:1, 2-16:1) | nucleus | 3.1.4.11 | PLC1 [YPL268W] | 17382260
r_2846: phosphatidylinositol 4-kinase (1-18:0, 2-16:1), nucleus | ATP + H+ + 1-phosphatidyl-1D-myo-inositol (1-18:0, 2-16:1) -> ADP + 1-phosphatidyl-1D-myo-inositol 4-phosphate (1-18:0, 2-16:1) | nucleus | 2.7.1.67 | PIK1 [YNL267W] | 22345606
r_2862: PI 4-P 5-kinase (1-18:0, 2-16:1), nucleus | ATP + H+ + 1-phosphatidyl-1D-myo-inositol 4-phosphate (1-18:0, 2-16:1) -> ADP + 1-phosphatidyl-1D-myo-inositol 4,5-bisphosphate (1-18:0, 2-16:1) | nucleus | 2.7.1.68 | MSS4 [YDR208W] | 22345606
r_3092: PI 4,5-P2 phospholipase C (1-18:0, 2-16:1), nucleus | H2O + 1-phosphatidyl-1D-myo-inositol 4,5-bisphosphate (1-18:0, 2-16:1) -> 1D-myo-inositol 1,4,5-trisphosphate + 6 H+ + diglyceride (1-18:0, 2-16:1) | nucleus | 3.1.4.11 | PLC1 [YPL268W] | 17382260
r_2847: phosphatidylinositol 4-kinase (1-18:1, 2-16:1), nucleus | ATP + H+ + 1-phosphatidyl-1D-myo-inositol (1-18:1, 2-16:1) -> ADP + 1-phosphatidyl-1D-myo-inositol 4-phosphate (1-18:1, 2-16:1) | nucleus | 2.7.1.67 | PIK1 [YNL267W] | 22345606
r_2863: PI 4-P 5-kinase (1-18:1, 2-16:1), nucleus | ATP + H+ + 1-phosphatidyl-1D-myo-inositol 4-phosphate (1-18:1, 2-16:1) -> ADP + 1-phosphatidyl-1D-myo-inositol 4,5-bisphosphate (1-18:1, 2-16:1) | nucleus | 2.7.1.68 | MSS4 [YDR208W] | 22345606
r_3093: PI 4,5-P2 phospholipase C (1-18:1, 2-16:1), nucleus | H2O + 1-phosphatidyl-1D-myo-inositol 4,5-bisphosphate (1-18:1, 2-16:1) -> 1D-myo-inositol 1,4,5-trisphosphate + 6 H+ + diglyceride (1-18:1, 2-16:1) | nucleus | 3.1.4.11 | PLC1 [YPL268W] | 17382260
r_2848: phosphatidylinositol 4-kinase (1-16:0, 2-18:1), nucleus | ATP + H+ + 1-phosphatidyl-1D-myo-inositol (1-16:0, 2-18:1) -> ADP + 1-phosphatidyl-1D-myo-inositol 4-phosphate (1-16:0, 2-18:1) | nucleus | 2.7.1.67 | PIK1 [YNL267W] | 22345606
r_2864: PI 4-P 5-kinase (1-16:0, 2-18:1), nucleus | ATP + H+ + 1-phosphatidyl-1D-myo-inositol 4-phosphate (1-16:0, 2-18:1) -> ADP + 1-phosphatidyl-1D-myo-inositol 4,5-bisphosphate (1-16:0, 2-18:1) | nucleus | 2.7.1.68 | MSS4 [YDR208W] | 22345606
r_3094: PI 4,5-P2 phospholipase C (1-16:0, 2-18:1), nucleus | H2O + 1-phosphatidyl-1D-myo-inositol 4,5-bisphosphate (1-16:0, 2-18:1) -> 1D-myo-inositol 1,4,5-trisphosphate + 6 H+ + diglyceride (1-16:0, 2-18:1) | nucleus | 3.1.4.11 | PLC1 [YPL268W] | 17382260
r_2849: phosphatidylinositol 4-kinase (1-16:1, 2-18:1), nucleus | ATP + H+ + 1-phosphatidyl-1D-myo-inositol (1-16:1, 2-18:1) -> ADP + 1-phosphatidyl-1D-myo-inositol 4-phosphate (1-16:1, 2-18:1) | nucleus | 2.7.1.67 | PIK1 [YNL267W] | 22345606
r_2865: PI 4-P 5-kinase (1-16:1, 2-18:1), nucleus | ATP + H+ + 1-phosphatidyl-1D-myo-inositol 4-phosphate (1-16:1, 2-18:1) -> ADP + 1-phosphatidyl-1D-myo-inositol 4,5-bisphosphate (1-16:1, 2-18:1) | nucleus | 2.7.1.68 | MSS4 [YDR208W] | 22345606
r_3095: PI 4,5-P2 phospholipase C (1-16:1, 2-18:1), nucleus | H2O + 1-phosphatidyl-1D-myo-inositol 4,5-bisphosphate (1-16:1, 2-18:1) -> 1D-myo-inositol 1,4,5-trisphosphate + 6 H+ + diglyceride (1-16:1, 2-18:1) | nucleus | 3.1.4.11 | PLC1 [YPL268W] | 17382260
r_2850: phosphatidylinositol 4-kinase (1-18:0, 2-18:1), nucleus | ATP + H+ + 1-phosphatidyl-1D-myo-inositol (1-18:0, 2-18:1) -> ADP + 1-phosphatidyl-1D-myo-inositol 4-phosphate (1-18:0, 2-18:1) | nucleus | 2.7.1.67 | PIK1 [YNL267W] | 22345606
r_2866: PI 4-P 5-kinase (1-18:0, 2-18:1), nucleus | ATP + H+ + 1-phosphatidyl-1D-myo-inositol 4-phosphate (1-18:0, 2-18:1) -> ADP + 1-phosphatidyl-1D-myo-inositol 4,5-bisphosphate (1-18:0, 2-18:1) | nucleus | 2.7.1.68 | MSS4 [YDR208W] | 22345606
r_3096: PI 4,5-P2 phospholipase C (1-18:0, 2-18:1), nucleus | H2O + 1-phosphatidyl-1D-myo-inositol 4,5-bisphosphate (1-18:0, 2-18:1) -> 1D-myo-inositol 1,4,5-trisphosphate + 6 H+ + diglyceride (1-18:0, 2-18:1) | nucleus | 3.1.4.11 | PLC1 [YPL268W] | 17382260
r_2851: phosphatidylinositol 4-kinase (1-18:1, 2-18:1), nucleus | ATP + H+ + 1-phosphatidyl-1D-myo-inositol (1-18:1, 2-18:1) -> ADP + 1-phosphatidyl-1D-myo-inositol 4-phosphate (1-18:1, 2-18:1) | nucleus | 2.7.1.67 | PIK1 [YNL267W] | 22345606
r_2867: PI 4-P 5-kinase (1-18:1, 2-18:1), nucleus | ATP + H+ + 1-phosphatidyl-1D-myo-inositol 4-phosphate (1-18:1, 2-18:1) -> ADP + 1-phosphatidyl-1D-myo-inositol 4,5-bisphosphate (1-18:1, 2-18:1) | nucleus | 2.7.1.68 | MSS4 [YDR208W] | 22345606
r_3097: PI 4,5-P2 phospholipase C (1-18:1, 2-18:1), nucleus | H2O + 1-phosphatidyl-1D-myo-inositol 4,5-bisphosphate (1-18:1, 2-18:1) -> 1D-myo-inositol 1,4,5-trisphosphate + 6 H+ + diglyceride (1-18:1, 2-18:1) | nucleus | 3.1.4.11 | PLC1 [YPL268W] | 17382260
r_2852: phosphatidylinositol 3-kinase (1-16:0, 2-16:1), vacuolar membrane | H+ + 1-phosphatidyl-1D-myo-inositol (1-16:0, 2-16:1) + ATP -> ADP + 1-phosphatidyl-1D-myo-inositol 3-phosphate (1-16:0, 2-16:1) | vacuolar membrane | 2.7.1.137, 2.7.11.1 | VPS15 [YBR097W] and VPS34 [YLR240W] | 22345606
r_2876: PI 3-P 5-kinase (1-16:0, 2-16:1), vacuolar membrane | H+ + ATP + 1-phosphatidyl-1D-myo-inositol 3-phosphate (1-16:0, 2-16:1) -> ADP + 1-phosphatidyl-1D-myo-inositol 3,5-bisphosphate (1-16:0, 2-16:1) | vacuolar membrane | 2.7.1.150 | FAB1 [YFR019W] | 22345606
r_3216: PI 3,5-P2 phosphatase (1-16:0, 2-16:1), vacuolar membrane | H2O + 1-phosphatidyl-1D-myo-inositol 3,5-bisphosphate (1-16:0, 2-16:1) -> phosphate + 2 H+ + 1-phosphatidyl-1D-myo-inositol 3-phosphate (1-16:0, 2-16:1) | vacuolar membrane | 3.1.3.- | VAC14 [YLR386W] and FIG4 [YNL325C] | 22345606
r_2853: phosphatidylinositol 3-kinase (1-16:1, 2-16:1), vacuolar membrane | H+ + ATP + 1-phosphatidyl-1D-myo-inositol (1-16:1, 2-16:1) -> ADP + 1-phosphatidyl-1D-myo-inositol 3-phosphate (1-16:1, 2-16:1) | vacuolar membrane | 2.7.1.137, 2.7.11.1 | VPS15 [YBR097W] and VPS34 [YLR240W] | 22345606
r_2877: PI 3-P 5-kinase (1-16:1, 2-16:1), vacuolar membrane | H+ + ATP + 1-phosphatidyl-1D-myo-inositol 3-phosphate (1-16:1, 2-16:1) -> ADP + 1-phosphatidyl-1D-myo-inositol 3,5-bisphosphate (1-16:1, 2-16:1) | vacuolar membrane | 2.7.1.150 | FAB1 [YFR019W] | 22345606
r_3217: PI 3,5-P2 phosphatase (1-16:1, 2-16:1), vacuolar membrane | H2O + 1-phosphatidyl-1D-myo-inositol 3,5-bisphosphate (1-16:1, 2-16:1) -> phosphate + 2 H+ + 1-phosphatidyl-1D-myo-inositol 3-phosphate (1-16:1, 2-16:1) | vacuolar membrane | 3.1.3.- | VAC14 [YLR386W] and FIG4 [YNL325C] | 22345606
r_2854: phosphatidylinositol 3-kinase (1-18:0, 2-16:1), vacuolar membrane | H+ + ATP + 1-phosphatidyl-1D-myo-inositol (1-18:0, 2-16:1) -> ADP + 1-phosphatidyl-1D-myo-inositol 3-phosphate (1-18:0, 2-16:1) | vacuolar membrane | 2.7.1.137, 2.7.11.1 | VPS15 [YBR097W] and VPS34 [YLR240W] | 22345606
r_2878: PI 3-P 5-kinase (1-18:0, 2-16:1), vacuolar membrane | H+ + ATP + 1-phosphatidyl-1D-myo-inositol 3-phosphate (1-18:0, 2-16:1) -> ADP + 1-phosphatidyl-1D-myo-inositol 3,5-bisphosphate (1-18:0, 2-16:1) | vacuolar membrane | 2.7.1.150 | FAB1 [YFR019W] | 22345606
r_3218: PI 3,5-P2 phosphatase (1-18:0, 2-16:1), vacuolar membrane | H2O + 1-phosphatidyl-1D-myo-inositol 3,5-bisphosphate (1-18:0, 2-16:1) -> phosphate + 2 H+ + 1-phosphatidyl-1D-myo-inositol 3-phosphate (1-18:0, 2-16:1) | vacuolar membrane | 3.1.3.- | VAC14 [YLR386W] and FIG4 [YNL325C] | 22345606
r_2855: phosphatidylinositol 3-kinase (1-18:1, 2-16:1), vacuolar membrane | H+ + ATP + 1-phosphatidyl-1D-myo-inositol (1-18:1, 2-16:1) -> ADP + 1-phosphatidyl-1D-myo-inositol 3-phosphate (1-18:1, 2-16:1) | vacuolar membrane | 2.7.1.137, 2.7.11.1 | VPS15 [YBR097W] and VPS34 [YLR240W] | 22345606
r_2879: PI 3-P 5-kinase (1-18:1, 2-16:1), vacuolar membrane | H+ + ATP + 1-phosphatidyl-1D-myo-inositol 3-phosphate (1-18:1, 2-16:1) -> ADP + 1-phosphatidyl-1D-myo-inositol 3,5-bisphosphate (1-18:1, 2-16:1) | vacuolar membrane | 2.7.1.150 | FAB1 [YFR019W] | 22345606
r_3219: PI 3,5-P2 phosphatase (1-18:1, 2-16:1), vacuolar membrane | H2O + 1-phosphatidyl-1D-myo-inositol 3,5-bisphosphate (1-18:1, 2-16:1) -> phosphate + 2 H+ + 1-phosphatidyl-1D-myo-inositol 3-phosphate (1-18:1, 2-16:1) | vacuolar membrane | 3.1.3.- | VAC14 [YLR386W] and FIG4 [YNL325C] | 22345606
r_2856: phosphatidylinositol 3-kinase (1-16:0, 2-18:1), vacuolar membrane | H+ + ATP + 1-phosphatidyl-1D-myo-inositol (1-16:0, 2-18:1) -> ADP + 1-phosphatidyl-1D-myo-inositol 3-phosphate (1-16:0, 2-18:1) | vacuolar membrane | 2.7.1.137, 2.7.11.1 | VPS15 [YBR097W] and VPS34 [YLR240W] | 22345606
r_2880: PI 3-P 5-kinase (1-16:0, 2-18:1), vacuolar membrane | H+ + ATP + 1-phosphatidyl-1D-myo-inositol 3-phosphate (1-16:0, 2-18:1) -> ADP + 1-phosphatidyl-1D-myo-inositol 3,5-bisphosphate (1-16:0, 2-18:1) | vacuolar membrane | 2.7.1.150 | FAB1 [YFR019W] | 22345606
r_3220: PI 3,5-P2 phosphatase (1-16:0, 2-18:1), vacuolar membrane | H2O + 1-phosphatidyl-1D-myo-inositol 3,5-bisphosphate (1-16:0, 2-18:1) -> phosphate + 2 H+ + 1-phosphatidyl-1D-myo-inositol 3-phosphate (1-16:0, 2-18:1) | vacuolar membrane | 3.1.3.- | VAC14 [YLR386W] and FIG4 [YNL325C] | 22345606
r_2857: phosphatidylinositol 3-kinase (1-16:1, 2-18:1), vacuolar membrane | H+ + ATP + 1-phosphatidyl-1D-myo-inositol (1-16:1, 2-18:1) -> ADP + 1-phosphatidyl-1D-myo-inositol 3-phosphate (1-16:1, 2-18:1) | vacuolar membrane | 2.7.1.137, 2.7.11.1 | VPS15 [YBR097W] and VPS34 [YLR240W] | 22345606
r_2881: PI 3-P 5-kinase (1-16:1, 2-18:1), vacuolar membrane | H+ + ATP + 1-phosphatidyl-1D-myo-inositol 3-phosphate (1-16:1, 2-18:1) -> ADP + 1-phosphatidyl-1D-myo-inositol 3,5-bisphosphate (1-16:1, 2-18:1) | vacuolar membrane | 2.7.1.150 | FAB1 [YFR019W] | 22345606
r_3221: PI 3,5-P2 phosphatase (1-16:1, 2-18:1), vacuolar membrane | H2O + 1-phosphatidyl-1D-myo-inositol 3,5-bisphosphate (1-16:1, 2-18:1) -> phosphate + 2 H+ + 1-phosphatidyl-1D-myo-inositol 3-phosphate (1-16:1, 2-18:1) | vacuolar membrane | 3.1.3.- | VAC14 [YLR386W] and FIG4 [YNL325C] | 22345606
r_2858: phosphatidylinositol 3-kinase (1-18:0, 2-18:1), vacuolar membrane | H+ + ATP + 1-phosphatidyl-1D-myo-inositol (1-18:0, 2-18:1) -> ADP + 1-phosphatidyl-1D-myo-inositol 3-phosphate (1-18:0, 2-18:1) | vacuolar membrane | 2.7.1.137, 2.7.11.1 | VPS15 [YBR097W] and VPS34 [YLR240W] | 22345606
r_2882: PI 3-P 5-kinase (1-18:0, 2-18:1), vacuolar membrane | H+ + ATP + 1-phosphatidyl-1D-myo-inositol 3-phosphate (1-18:0, 2-18:1) -> ADP + 1-phosphatidyl-1D-myo-inositol 3,5-bisphosphate (1-18:0, 2-18:1) | vacuolar membrane | 2.7.1.150 | FAB1 [YFR019W] | 22345606
r_3222: PI 3,5-P2 phosphatase (1-18:0, 2-18:1), vacuolar membrane | H2O + 1-phosphatidyl-1D-myo-inositol 3,5-bisphosphate (1-18:0, 2-18:1) -> phosphate + 2 H+ + 1-phosphatidyl-1D-myo-inositol 3-phosphate (1-18:0, 2-18:1) | vacuolar membrane | 3.1.3.- | VAC14 [YLR386W] and FIG4 [YNL325C] | 22345606
r_2859: phosphatidylinositol 3-kinase (1-18:1, 2-18:1), vacuolar membrane | H+ + ATP + 1-phosphatidyl-1D-myo-inositol (1-18:1, 2-18:1) -> ADP + 1-phosphatidyl-1D-myo-inositol 3-phosphate (1-18:1, 2-18:1) | vacuolar membrane | 2.7.1.137, 2.7.11.1 | VPS15 [YBR097W] and VPS34 [YLR240W] | 22345606
r_2883: PI 3-P 5-kinase (1-18:1, 2-18:1), vacuolar membrane | H+ + ATP + 1-phosphatidyl-1D-myo-inositol 3-phosphate (1-18:1, 2-18:1) -> ADP + 1-phosphatidyl-1D-myo-inositol 3,5-bisphosphate (1-18:1, 2-18:1) | vacuolar membrane | 2.7.1.150 | FAB1 [YFR019W] | 22345606
r_3223: PI 3,5-P2 phosphatase (1-18:1, 2-18:1), vacuolar membrane | H2O + 1-phosphatidyl-1D-myo-inositol 3,5-bisphosphate (1-18:1, 2-18:1) -> phosphate + 2 H+ + 1-phosphatidyl-1D-myo-inositol 3-phosphate (1-18:1, 2-18:1) | vacuolar membrane | 3.1.3.- | VAC14 [YLR386W] and FIG4 [YNL325C] | 22345606
r_3034: PC phospholipase B (1-16:0, 2-16:1), cell envelope | phosphatidylcholine (1-16:0, 2-16:1) + H2O -> H+ + 1-acylglycerophosphocholine (16:0) + palmitoleate | cell envelope | 3.1.1.5 | PLB1 [YMR008C] | 22345606
r_3042: LPC phospholipase B (16:0), cell envelope | H2O + 1-acylglycerophosphocholine (16:0) -> H+ + sn-glycero-3-phosphocholine + palmitate | cell envelope | 3.1.1.5 | PLB1 [YMR008C] | 22345606
r_3035: PC phospholipase B (1-16:1, 2-16:1), cell envelope | H2O + phosphatidylcholine (1-16:1, 2-16:1) -> H+ + palmitoleate + 1-acylglycerophosphocholine (16:1) | cell envelope | 3.1.1.5 | PLB1 [YMR008C] | 22345606
r_3043: LPC phospholipase B (16:1), cell envelope | H2O + 1-acylglycerophosphocholine (16:1) -> H+ + sn-glycero-3-phosphocholine + palmitoleate | cell envelope | 3.1.1.5 | PLB1 [YMR008C] | 22345606
r_3036: PC phospholipase B (1-18:0, 2-16:1), cell envelope | H2O + phosphatidylcholine (1-18:0, 2-16:1) -> H+ + palmitoleate + 1-acylglycerophosphocholine (18:0) | cell envelope | 3.1.1.5 | PLB1 [YMR008C] | 22345606
r_3044: LPC phospholipase B (18:0), cell envelope | H2O + 1-acylglycerophosphocholine (18:0) -> H+ + sn-glycero-3-phosphocholine + stearate | cell envelope | 3.1.1.5 | PLB1 [YMR008C] | 22345606
r_3037: PC phospholipase B (1-18:1, 2-16:1), cell envelope | H2O + phosphatidylcholine (1-18:1, 2-16:1) -> H+ + palmitoleate + 1-acylglycerophosphocholine (18:1) | cell envelope | 3.1.1.5 | PLB1 [YMR008C] | 22345606
r_3045: LPC phospholipase B (18:1), cell envelope | H2O + 1-acylglycerophosphocholine (18:1) -> H+ + sn-glycero-3-phosphocholine + oleate | cell envelope | 3.1.1.5 | PLB1 [YMR008C] | 22345606
r_3038: PC phospholipase B (1-16:0, 2-18:1), cell envelope | H2O + phosphatidylcholine (1-16:0, 2-18:1) -> H+ + 1-acylglycerophosphocholine (16:0) + oleate | cell envelope | 3.1.1.5 | PLB1 [YMR008C] | 22345606
r_3039: PC phospholipase B (1-16:1, 2-18:1), cell envelope | H2O + phosphatidylcholine (1-16:1, 2-18:1) -> H+ + 1-acylglycerophosphocholine (16:1) + oleate | cell envelope | 3.1.1.5 | PLB1 [YMR008C] | 22345606
r_3040: PC phospholipase B (1-18:0, 2-18:1), cell envelope | H2O + phosphatidylcholine (1-18:0, 2-18:1) -> H+ + 1-acylglycerophosphocholine (18:0) + oleate | cell envelope | 3.1.1.5 | PLB1 [YMR008C] | 22345606
r_3041: PC phospholipase B (1-18:1, 2-18:1), cell envelope | H2O + phosphatidylcholine (1-18:1, 2-18:1) -> H+ + 1-acylglycerophosphocholine (18:1) + oleate | cell envelope | 3.1.1.5 | PLB1 [YMR008C] | 22345606
r_3046: PE phospholipase B (1-16:0, 2-16:1), cell envelope | H2O + phosphatidylethanolamine (1-16:0, 2-16:1) -> H+ + palmitoleate + 1-acylglycerophosphoethanolamine (16:0) | cell envelope | 3.1.1.5 | PLB2 [YMR006C] or PLB1 [YMR008C] | 22345606
r_3054: LPE phospholipase B (16:0), cell envelope | H2O + 1-acylglycerophosphoethanolamine (16:0) -> H+ + palmitate + sn-glycero-3-phosphoethanolamine | cell envelope | 3.1.1.5 | PLB2 [YMR006C] or PLB1 [YMR008C] | 22345606
r_3047: PE phospholipase B (1-16:1, 2-16:1), cell envelope | H2O + phosphatidylethanolamine (1-16:1, 2-16:1) -> H+ + palmitoleate + 1-acylglycerophosphoethanolamine (16:1) | cell envelope | 3.1.1.5 | PLB2 [YMR006C] or PLB1 [YMR008C] | 22345606
r_3055: LPE phospholipase B (16:1), cell envelope | H2O + 1-acylglycerophosphoethanolamine (16:1) -> H+ + palmitoleate + sn-glycero-3-phosphoethanolamine | cell envelope | 3.1.1.5 | PLB2 [YMR006C] or PLB1 [YMR008C] | 22345606
r_3048: PE phospholipase B (1-18:0, 2-16:1), cell envelope | H2O + phosphatidylethanolamine (1-18:0, 2-16:1) -> H+ + palmitoleate + 1-acylglycerophosphoethanolamine (18:0) | cell envelope | 3.1.1.5 | PLB2 [YMR006C] or PLB1 [YMR008C] | 22345606
r_3056: LPE phospholipase B (18:0), cell envelope | H2O + 1-acylglycerophosphoethanolamine (18:0) -> H+ + stearate + sn-glycero-3-phosphoethanolamine | cell envelope | 3.1.1.5 | PLB2 [YMR006C] or PLB1 [YMR008C] | 22345606
r_3049: PE phospholipase B (1-18:1, 2-16:1), cell envelope | H2O + phosphatidylethanolamine (1-18:1, 2-16:1) -> H+ + palmitoleate + 1-acylglycerophosphoethanolamine (18:1) | cell envelope | 3.1.1.5 | PLB2 [YMR006C] or PLB1 [YMR008C] | 22345606
r_3057: LPE phospholipase B (18:1), cell envelope | H2O + 1-acylglycerophosphoethanolamine (18:1) -> H+ + oleate + sn-glycero-3-phosphoethanolamine | cell envelope | 3.1.1.5 | PLB2 [YMR006C] or PLB1 [YMR008C] | 22345606
r_3050: PE phospholipase B (1-16:0, 2-18:1), cell envelope | H2O + phosphatidylethanolamine (1-16:0, 2-18:1) -> H+ + oleate + 1-acylglycerophosphoethanolamine (16:0) | cell envelope | 3.1.1.5 | PLB2 [YMR006C] or PLB1 [YMR008C] | 22345606
r_3051: PE phospholipase B (1-16:1, 2-18:1), cell envelope | H2O + phosphatidylethanolamine (1-16:1, 2-18:1) -> H+ + oleate + 1-acylglycerophosphoethanolamine (16:1) | cell envelope | 3.1.1.5 | PLB2 [YMR006C] or PLB1 [YMR008C] | 22345606
r_3052: PE phospholipase B (1-18:0, 2-18:1), cell envelope | H2O + phosphatidylethanolamine (1-18:0, 2-18:1) -> H+ + oleate + 1-acylglycerophosphoethanolamine (18:0) | cell envelope | 3.1.1.5 | PLB2 [YMR006C] or PLB1 [YMR008C] | 22345606
r_3053: PE phospholipase B (1-18:1, 2-18:1), cell envelope | H2O + phosphatidylethanolamine (1-18:1, 2-18:1) -> H+ + oleate + 1-acylglycerophosphoethanolamine (18:1) | cell envelope | 3.1.1.5 | PLB2 [YMR006C] or PLB1 [YMR008C] | 22345606